1515746.3 (emmamglass/ProbioticsAndWomensHealth): Inositol phosphate metabolism
Organism: Shewanella mangrovi
4 reactions and 4 genes.
The model file names no subsystems; reactions are grouped by the subsystem or pathway that their identifiers have in BiGG, VMH, KEGG or MetaCyc, so a group may be only a fragment of its pathway.
The model names genes by KEGG entries, such as prr:AT705_22860. These are probably homologs, not this organism's own genes.

1. Myo-Inositol-Hexaphosphate 3-Phosphohydrolase (rxn28543_c), EC 3.1.3.62, 3.1.3.8
   Phytate + H2O <=> Inositol 1,2,4,5,6-pentakisphosphate + Phosphate  (cytosol)
   Genes: prr:AT705_22860 or nsh:GXM_06899

2. D-Chiro-Inositol:Nad+ Oxidoreductase (rxn16798_c), EC 1.1.1.18, 1.1.1.369
   (+)-chiro-inositol + NAD <=> (2R,3R,4S,5S,6R)-2,3,4,5,6-pentahydroxycyclohexanone + NADH + H+  (cytosol)
   Genes: abas:ACPOL_4885

3. 1D-myo-Inositol 1-phosphate phosphohydrolase (rxn30897_c), EC 3.1.3.25
   Inositol 1-phosphate + H2O => Phosphate + L-Inositol  (cytosol)
   Genes: salg:BS332_21240

4. 1D-myo-Inositol 4-phosphate phosphohydrolase (rxn28169_c), EC 3.1.3.25
   Inositol 4-phosphate + H2O => Phosphate + L-Inositol  (cytosol)
   Genes: salg:BS332_21240